SRR9206100.asm1 (Gibbons-Lab/2021_microbiome_course_data): Inorganic Ion Transport and Metabolism
Organism: an organism or community that the file does not name
59 reactions and 35 genes.
The model file names no subsystems; reactions are grouped by the subsystem or pathway that their identifiers have in BiGG, VMH, KEGG or MetaCyc, so a group may be only a fragment of its pathway.

- Calcium [cytosol] + Sodium [periplasm] <=> Calcium [periplasm] + Sodium [cytosol]. Calcium / sodium antiporter (1:1), encoded by k141_81_15.
- 2-3-dihydroxybenzoylserine trimer-Fe-III [extracellular space] + H+ [periplasm] => 2-3-dihydroxybenzoylserine trimer-Fe-III [periplasm] + H+ [cytosol]. 23dhbsz3  Fe III import, encoded by k141_17_102.
- ATP [cytosol] + 2-3-dihydroxybenzoylserine trimer-Fe-III [periplasm] + H2O [cytosol] => ADP [cytosol] + 2-3-dihydroxybenzoylserine trimer-Fe-III [cytosol] + H+ [cytosol] + Phosphate [cytosol]. 23dhbsz3 Fe III transport via ABC system periplasm, encoded by k141_110_98 and k141_142_7 and k141_142_8.
- Flavin adenine dinucleotide reduced + 2 2-3-dihydroxybenzoylserine trimer-Fe-III => 2 2-3-dihydroxybenzoylserine trimer + Flavin adenine dinucleotide oxidized + 2 Fe2+ + 4 H+ in the cytosol. Fe3dhbzs3 Fe III reduction and offloading, no gene assigned.
- 2-3-dihydroxybenzoylserine trimer + H2O => 2-3-dihydroxybenzoylserine dimer + 2,3-dihydroxybenzoylserine + H+ in the cytosol. 23DHBS polymer hydrolase, no gene assigned.
- 2-3-dihydroxybenzoylserine dimer + H2O => 2 2,3-dihydroxybenzoylserine + H+ in the cytosol. 23DHBS polymer hydrolase, no gene assigned.
- 4 Fe2+ + 4 H+ + O2 => 4 Iron (Fe3+) + 2 H2O in the cytosol. Ferroxidase (EC 1.16.3.1), encoded by k141_73_19.
- ATP [cytosol] + Fe2+ [periplasm] + H2O [cytosol] => ADP [cytosol] + Fe2+ [cytosol] + H+ [cytosol] + Phosphate [cytosol]. Iron (II) transport via ABC system (periplasm), encoded by k141_59_130 or (k141_110_97 and k141_31_68).
- Fe2+ [periplasm] + H+ [periplasm] => Fe2+ [cytosol] + H+ [cytosol]. Iron (II) transport in via proton symport (periplasm), encoded by k141_108_8.
- Fe2+ [periplasm] => Fe2+ [cytosol]. Iron (+2) transport in via permease (no H+), encoded by k141_81_16.
- ATP [cytosol] + Fe(III)dicitrate [periplasm] + H2O [cytosol] => ADP [cytosol] + 2 Citrate [cytosol] + Iron (Fe3+) [cytosol] + H+ [cytosol] + Phosphate [cytosol]. Iron transport from ferric-dicitrate via ABC system (periplasm), encoded by k141_141_108 or k141_142_7 or (k141_110_97 and k141_142_8) or (k141_110_98 and k141_142_7) or (k141_110_98 and k141_142_7 and k141_142_8).
- ATP [cytosol] + Fe-enterobactin [periplasm] + H2O [cytosol] => ADP [cytosol] + Fe-enterobactin [cytosol] + H+ [cytosol] + Phosphate [cytosol]. Fe-enterobactin transport via ABC system (periplasm) (EC 3.6.3.34), encoded by (k141_110_97 and k141_142_8) or (k141_142_7 and k141_142_8) or (k141_110_98 and k141_142_7 and k141_142_8).
- Flavin adenine dinucleotide reduced + 2 Fe-enterobactin => 2 Enterochelin + Flavin adenine dinucleotide oxidized + 2 Fe2+ + 2 H+ in the cytosol. Fe-enterobactin reduction (Fe(III)-unloading), no gene assigned.
- Enterochelin [periplasm] + H+ [periplasm] => Enterochelin [extracellular space] + H+ [cytosol]. Enterochelin transport (secretion periplasm), no gene assigned.
- 4 Fe2+ + 4 H+ + O2 => 4 Iron (Fe3+) + 2 H2O in the periplasm. Ferroxidase (EC 1.16.3.1), no gene assigned.
- ATP [cytosol] + Iron (Fe3+) [periplasm] + H2O [cytosol] => ADP [cytosol] + Iron (Fe3+) [cytosol] + H+ [cytosol] + Phosphate [cytosol]. Iron (III) transport via ABC system (periplasm to cytoplasm) (EC 3.6.3.30), encoded by k141_59_62 or (k141_141_108 and k141_59_62).
- Magnesium [periplasm] => Magnesium [cytosol]. Magnesium (+2) transport in via diffusion, encoded by k141_118_21.
- ATP [cytosol] + H2O [cytosol] + Magnesium [periplasm] => ADP [cytosol] + H+ [cytosol] + Magnesium [cytosol] + Phosphate [cytosol]. Magnesium (Mg+2) ABC transporter (ubtake, periplasm) (EC 3.6.3.2), encoded by k141_127_33 or k141_23_65.
- Nitrous oxide [periplasm] <=> Nitrous oxide [cytosol]. Nitrious oxide transport (diffusion), spontaneous (no gene).
- 2 H+ [periplasm] + Sodium [cytosol] => 2 H+ [cytosol] + Sodium [periplasm]. Sodium proton antiporter (H:NA is 2) (periplasm), encoded by k141_17_13.
- H+ [periplasm] + Sodium [cytosol] => H+ [cytosol] + Sodium [periplasm]. Sodium transport out via proton antiport (cytoplasm to periplasm), encoded by k141_132_36 or k141_17_46 or k141_48_15.
- Ammonium [periplasm] <=> Ammonium [cytosol]. Ammonia reversible transport (periplasm), spontaneous (no gene).
- O2 [periplasm] <=> O2 [cytosol]. O2 transport via diffusion (periplasm), spontaneous (no gene).
- H+ [periplasm] + Phosphate [periplasm] => H+ [cytosol] + Phosphate [cytosol]. Phosphate reversible transport via symport (periplasm), no gene assigned.
- ATP [cytosol] + H2O [cytosol] + Salmochelin-S4-Fe-III [periplasm] => ADP [cytosol] + H+ [cytosol] + Phosphate [cytosol] + Salmochelin-S4-Fe-III [cytosol]. Salmochelin S4 Fe III transport via ABC system periplasm, encoded by (k141_110_97 and k141_142_8) or (k141_142_7 and k141_142_8).
- Flavin adenine dinucleotide reduced + 2 Salmochelin-S4-Fe-III => Flavin adenine dinucleotide oxidized + 2 Fe2+ + 4 H+ + 2 Salmochelin-S4 in the cytosol. Salmochelin S4 Fe III reduction Fe III unloading, no gene assigned.
- H+ [periplasm] + Salmochelin-S4 [periplasm] => H+ [cytosol] + Salmochelin-S4 [extracellular space]. Salmochelin S4 transport secretion periplasm, no gene assigned.
- Selenite [extracellular space] <=> Selenite [cytosol]. Selenite transport via diffusion, cytosol, no gene assigned.
- ATP [cytosol] + H2O [cytosol] + Selenate [periplasm] => ADP [cytosol] + H+ [cytosol] + Phosphate [cytosol] + Selenate [cytosol]. Selenatenate transport via ABC system (periplasm), encoded by k141_57_26 or k141_66_59 or k141_68_15.
- Selenate [extracellular space] <=> Selenate [cytosol]. SELt, no gene assigned.
- 2 H+ [periplasm] + Selenate [periplasm] => 2 H+ [cytosol] + Selenate [cytosol]. Selenate transport via proton symport (periplasm), encoded by k141_57_26 or k141_68_15.
- ATP [cytosol] + H2O [cytosol] + Selenite [periplasm] => ADP [cytosol] + H+ [cytosol] + Phosphate [cytosol] + Selenite [cytosol]. Selenite ABC transporter (periplasm), encoded by k141_57_26.
- H+ [periplasm] + Selenite [periplasm] => H+ [cytosol] + Selenite [cytosol]. Selenite transport via proton symport (periplasm), encoded by k141_57_26 or k141_68_15.
- H+ [periplasm] + Sulfate [periplasm] => H+ [cytosol] + Sulfate [cytosol]. Sulfate transport in via proton symport (periplasm to cytoplasm), encoded by k141_132_24.
- ATP [cytosol] + H2O [cytosol] + Sulfate [periplasm] => ADP [cytosol] + H+ [cytosol] + Phosphate [cytosol] + Sulfate [cytosol]. Sulfate transport via ABC system (periplasm) (EC 3.6.3.25), encoded by k141_31_25 or k141_57_26 or k141_68_15.
- ATP [cytosol] + H2O [cytosol] + Thiosulfate [periplasm] => ADP [cytosol] + H+ [cytosol] + Phosphate [cytosol] + Thiosulfate [cytosol]. Thiosulfate transport via ABC system (periplasm) (EC 3.6.3.25), encoded by k141_57_26 or k141_68_15.
- ATP [cytosol] + Cadmium [cytosol] + H2O [cytosol] => ADP [cytosol] + Cadmium [periplasm] + H+ [cytosol] + Phosphate [cytosol]. Cadmium (Cd+2) ABC transporter (periplasm) (EC 3.6.3.3, 3.6.3.46), encoded by k141_59_11.
- Cadmium [periplasm] => Cadmium [cytosol]. Cadmium (+2) transport in via permease (no H+), encoded by k141_81_16.
- Cadmium [cytosol] + H+ [periplasm] => Cadmium [periplasm] + H+ [cytosol]. Cadmium (Cd+2) transport out via proton antiport (periplasm), encoded by k141_135_51.
- 2 Chloride [cytosol] + H+ [periplasm] => 2 Chloride [periplasm] + H+ [cytosol]. Chloride transport out via proton antiport (2:1) (periplasm), encoded by k141_42_98.
- Chloride [periplasm] => Chloride [cytosol]. Chloride ion transport in via diffusion (periplasm), encoded by k141_42_98.
- ATP [cytosol] + Co2+ [cytosol] + H2O [cytosol] => ADP [cytosol] + Co2+ [periplasm] + H+ [cytosol] + Phosphate [cytosol]. Cobalt (Co+2) ABC transporter (periplasm), encoded by k141_42_23 or k141_59_11.
- Co2+ [periplasm] => Co2+ [cytosol]. Cobalt transport in via permease (no H+), encoded by k141_118_21 or k141_81_16.
- Co2+ [cytosol] + H+ [periplasm] => Co2+ [periplasm] + H+ [cytosol]. Cobalt (Co+2) transport out via proton antiport (periplasm), encoded by k141_135_51.
- ATP [cytosol] + Co2+ [periplasm] + H2O [cytosol] => ADP [cytosol] + Co2+ [cytosol] + H+ [cytosol] + Phosphate [cytosol]. Cobalt II transport via ABC system periplasm I, encoded by k141_42_23 or k141_59_17.
- ATP [cytosol] + Copper [cytosol] + H2O [cytosol] => ADP [cytosol] + Copper [periplasm] + H+ [cytosol] + Phosphate [cytosol]. Copper (Cu+2) ABC transporter (periplasm) (EC 3.6.3.4), encoded by k141_59_11.
- Copper [periplasm] => Copper [cytosol]. Copper transport in via permease (no H+), encoded by k141_81_16.
- H+ [periplasm] + Potassium [periplasm] => H+ [cytosol] + Potassium [cytosol]. Potassium transport in via proton symport (periplasm), encoded by k141_23_6 or k141_31_65 or (k141_23_6 and k141_31_65).
- H+ [periplasm] + Potassium [cytosol] => H+ [cytosol] + Potassium [periplasm]. Potassium transport out via proton antiport (periplasm), encoded by k141_133_14 or k141_48_15 or k141_52_3.
- H+ [periplasm] + Manganese [cytosol] => H+ [cytosol] + Manganese [periplasm]. Manganese (Mn+2) transport out via proton antiport (periplasm), encoded by k141_135_51.
- Manganese [periplasm] => Manganese [cytosol]. Manganese transport in via permease (no H+), encoded by k141_81_16.
- ATP [cytosol] + H2O [cytosol] + Manganese [periplasm] => ADP [cytosol] + H+ [cytosol] + Manganese [cytosol] + Phosphate [cytosol]. Manganese Mn2 transport via ABC system periplasm (EC 3.6.3.35), encoded by k141_66_35 or (k141_110_97 and k141_31_68) or (k141_31_68 and k141_66_35).
- H+ [periplasm] + Nickel [cytosol] => H+ [cytosol] + Nickel [periplasm]. Nickle (Ni+2) transport out via proton antiport (periplasm), encoded by k141_135_51.
- Nickel [periplasm] => Nickel [cytosol]. Nickel (+2) transport in via permease (no H+), encoded by k141_118_21.
- ATP [cytosol] + H2O [cytosol] + Nickel [periplasm] => ADP [cytosol] + H+ [cytosol] + Nickel [cytosol] + Phosphate [cytosol]. Nickel transport via ABC system (uptake, periplasm) (EC 3.6.3.24), encoded by k141_42_23 or k141_66_59.
- ATP [cytosol] + H2O [cytosol] + Zinc [cytosol] => ADP [cytosol] + H+ [cytosol] + Phosphate [cytosol] + Zinc [periplasm]. Zinc (Zn+2) ABC transporter, efflux (periplasm) (EC 3.6.3.5), encoded by k141_59_11.
- Zinc [periplasm] => Zinc [cytosol]. Zinc transport in via permease (no H+), encoded by k141_81_16.
- H+ [periplasm] + Zinc [cytosol] => H+ [cytosol] + Zinc [periplasm]. Zinc (Zn+2) transport out via proton antiport (periplasm), encoded by k141_135_51.
- ATP [cytosol] + H2O [cytosol] + Zinc [periplasm] => ADP [cytosol] + H+ [cytosol] + Phosphate [cytosol] + Zinc [cytosol]. Zinc (Zn+2) transport via ABC system (periplasm) (EC 3.6.3.5), encoded by k141_66_35 or (k141_31_68 and k141_66_35).

Genes: k141_81_15, k141_59_11, k141_135_51, k141_81_16, k141_42_98, k141_42_23, k141_118_21, k141_59_17, k141_110_98, k141_142_7, k141_142_8, k141_17_102, k141_59_130, k141_110_97, k141_31_68, k141_108_8, k141_141_108, k141_59_62, k141_73_19, k141_23_6, k141_31_65, k141_133_14, k141_48_15, k141_52_3, k141_127_33, k141_23_65, k141_66_35, k141_17_13, k141_132_36, k141_17_46, k141_66_59, k141_57_26, k141_68_15, k141_132_24, k141_31_25